One subsystem of Model Exported from COBRA Toolbox (emilpaulitz/PCM), a genome-scale metabolic model of an organism or community that the file does not name: 5926 reactions and 125 genes (part 93 of 223).

reaction | equation | compartment | EC | gene rule | PMID
photosystem II | 2 H2O, water [chloroplast] + 4 H+, proton [chloroplast] + 4 Photon [chloroplast] + 2 Plastoquinone-9 [chloroplast] + 0.00847227 prot_G00024 [chloroplast] + 0.00585607 prot_G00137 [chloroplast] + 0.00852701 prot_G00232 [chloroplast] + 0.0043989 prot_G00284 [chloroplast] + 0.00411388 prot_G00503 [chloroplast] + 0.00354605 prot_G00579 [chloroplast] + 0.0105973 prot_G00800 [chloroplast] + 0.00334461 prot_G00816 [chloroplast] + 0.00721216 prot_G01079 [chloroplast] + 0.0033811 prot_G01568 [chloroplast] + 0.0170967 prot_G01717 [chloroplast] + 0.0118793 prot_G01761 [chloroplast] + 0.014829 prot_G01779 [chloroplast] + 0.0144323 prot_P56761 [chloroplast] + 0.00342562 prot_P56779 [chloroplast] + 0.00150243 prot_P56781 [chloroplast] + 0.0025454 prot_P56782 [chloroplast] + 0.00239724 prot_P56790 [chloroplast] + 0.00163125 prot_P60129 [chloroplast] + 0.00139477 prot_P61839 [chloroplast] + 0.00161446 prot_P62095 [chloroplast] + 0.00152104 prot_P62100 [chloroplast] + 0.00138054 prot_P62109 [chloroplast] + 0.00172321 prot_P62113 [chloroplast] => O2, oxygen [chloroplast] + 4 H+, proton [thylakoidLumen] + 2 Plastoquinol-9 [chloroplast] | several | 1.10.3.9 | ATTanz_1_CG10430 and ATTanz_1_CG10940 and ATTanz_1_CG11150 and ATTanz_1_CG12230 and ATTanz_1_1G15490 and ATTanz_1_1G42390 and ATTanz_1_1G59910 and ATTanz_1_1G70640 and ATTanz_1_2G14190 and ATTanz_1_2G29960 and ATTanz_1_3G30260 and ATTanz_1_3G46540 and ATTanz_1_4G28350 and AtCg00070 and AtCg00080 and AtCg00220 and AtCg00270 and AtCg00300 and AtCg00550 and AtCg00560 and AtCg00570 and AtCg00580 and AtCg00690 and AtCg00700 | -
photosystem II | 2 H2O, water [chloroplast] + 4 H+, proton [chloroplast] + 4 Photon [chloroplast] + 2 Plastoquinone-9 [chloroplast] + 0.00847227 prot_G00024 [chloroplast] + 0.00585607 prot_G00137 [chloroplast] + 0.00852701 prot_G00232 [chloroplast] + 0.0043989 prot_G00284 [chloroplast] + 0.00411388 prot_G00503 [chloroplast] + 0.00354605 prot_G00579 [chloroplast] + 0.0105973 prot_G00800 [chloroplast] + 0.00334461 prot_G00816 [chloroplast] + 0.00721216 prot_G01079 [chloroplast] + 0.0170967 prot_G01639 [chloroplast] + 0.0033811 prot_G01740 [chloroplast] + 0.0118793 prot_G01761 [chloroplast] + 0.014829 prot_G01779 [chloroplast] + 0.0144323 prot_P56761 [chloroplast] + 0.00342562 prot_P56779 [chloroplast] + 0.00150243 prot_P56781 [chloroplast] + 0.0025454 prot_P56782 [chloroplast] + 0.00239724 prot_P56790 [chloroplast] + 0.00163125 prot_P60129 [chloroplast] + 0.00139477 prot_P61839 [chloroplast] + 0.00161446 prot_P62095 [chloroplast] + 0.00152104 prot_P62100 [chloroplast] + 0.00138054 prot_P62109 [chloroplast] + 0.00172321 prot_P62113 [chloroplast] => O2, oxygen [chloroplast] + 4 H+, proton [thylakoidLumen] + 2 Plastoquinol-9 [chloroplast] | several | 1.10.3.9 | ATTanz_1_CG10430 and ATTanz_1_CG10930 and ATTanz_1_CG11160 and ATTanz_1_CG12230 and ATTanz_1_1G15490 and ATTanz_1_1G42390 and ATTanz_1_1G59910 and ATTanz_1_1G70640 and ATTanz_1_2G14190 and ATTanz_1_2G29960 and ATTanz_1_3G30260 and ATTanz_1_3G46540 and ATTanz_1_4G28350 and AtCg00070 and AtCg00080 and AtCg00220 and AtCg00270 and AtCg00300 and AtCg00550 and AtCg00560 and AtCg00570 and AtCg00580 and AtCg00690 and AtCg00700 | -
photosystem II | 2 H2O, water [chloroplast] + 4 H+, proton [chloroplast] + 4 Photon [chloroplast] + 2 Plastoquinone-9 [chloroplast] + 0.00847227 prot_G00024 [chloroplast] + 0.00585607 prot_G00137 [chloroplast] + 0.00852701 prot_G00232 [chloroplast] + 0.0043989 prot_G00284 [chloroplast] + 0.00411388 prot_G00503 [chloroplast] + 0.00354605 prot_G00579 [chloroplast] + 0.0105973 prot_G00800 [chloroplast] + 0.00334461 prot_G00816 [chloroplast] + 0.00721216 prot_G01079 [chloroplast] + 0.0162694 prot_G01576 [chloroplast] + 0.0118793 prot_G01761 [chloroplast] + 0.0033811 prot_G01765 [chloroplast] + 0.014829 prot_G01779 [chloroplast] + 0.0144323 prot_P56761 [chloroplast] + 0.00342562 prot_P56779 [chloroplast] + 0.00150243 prot_P56781 [chloroplast] + 0.0025454 prot_P56782 [chloroplast] + 0.00239724 prot_P56790 [chloroplast] + 0.00163125 prot_P60129 [chloroplast] + 0.00139477 prot_P61839 [chloroplast] + 0.00161446 prot_P62095 [chloroplast] + 0.00152104 prot_P62100 [chloroplast] + 0.00138054 prot_P62109 [chloroplast] + 0.00172321 prot_P62113 [chloroplast] => O2, oxygen [chloroplast] + 4 H+, proton [thylakoidLumen] + 2 Plastoquinol-9 [chloroplast] | several | 1.10.3.9 | ATTanz_1_CG10430 and ATTanz_1_CG10730 and ATTanz_1_CG11360 and ATTanz_1_CG12230 and ATTanz_1_1G15490 and ATTanz_1_1G42390 and ATTanz_1_1G59910 and ATTanz_1_1G70640 and ATTanz_1_2G14190 and ATTanz_1_2G29960 and ATTanz_1_3G30260 and ATTanz_1_3G46540 and ATTanz_1_4G28350 and AtCg00070 and AtCg00080 and AtCg00220 and AtCg00270 and AtCg00300 and AtCg00550 and AtCg00560 and AtCg00570 and AtCg00580 and AtCg00690 and AtCg00700 | -
photosystem II | 2 H2O, water [chloroplast] + 4 H+, proton [chloroplast] + 4 Photon [chloroplast] + 2 Plastoquinone-9 [chloroplast] + 0.00847227 prot_G00024 [chloroplast] + 0.00585607 prot_G00137 [chloroplast] + 0.00852701 prot_G00232 [chloroplast] + 0.0043989 prot_G00284 [chloroplast] + 0.00411388 prot_G00503 [chloroplast] + 0.00354605 prot_G00579 [chloroplast] + 0.0105973 prot_G00800 [chloroplast] + 0.00334461 prot_G00816 [chloroplast] + 0.00721216 prot_G01079 [chloroplast] + 0.0033811 prot_G01568 [chloroplast] + 0.0170967 prot_G01601 [chloroplast] + 0.0266649 prot_G01698 [chloroplast] + 0.0118793 prot_G01761 [chloroplast] + 0.0144323 prot_P56761 [chloroplast] + 0.00342562 prot_P56779 [chloroplast] + 0.00150243 prot_P56781 [chloroplast] + 0.0025454 prot_P56782 [chloroplast] + 0.00239724 prot_P56790 [chloroplast] + 0.00163125 prot_P60129 [chloroplast] + 0.00139477 prot_P61839 [chloroplast] + 0.00161446 prot_P62095 [chloroplast] + 0.00152104 prot_P62100 [chloroplast] + 0.00138054 prot_P62109 [chloroplast] + 0.00172321 prot_P62113 [chloroplast] => O2, oxygen [chloroplast] + 4 H+, proton [thylakoidLumen] + 2 Plastoquinol-9 [chloroplast] | several | 1.10.3.9 | ATTanz_1_CG10540 and ATTanz_1_CG10940 and ATTanz_1_CG11030 and ATTanz_1_CG12230 and ATTanz_1_1G15490 and ATTanz_1_1G42390 and ATTanz_1_1G59910 and ATTanz_1_1G70640 and ATTanz_1_2G14190 and ATTanz_1_2G29960 and ATTanz_1_3G30260 and ATTanz_1_3G46540 and ATTanz_1_4G28350 and AtCg00070 and AtCg00080 and AtCg00220 and AtCg00270 and AtCg00300 and AtCg00550 and AtCg00560 and AtCg00570 and AtCg00580 and AtCg00690 and AtCg00700 | -
photosystem II | 2 H2O, water [chloroplast] + 4 H+, proton [chloroplast] + 4 Photon [chloroplast] + 2 Plastoquinone-9 [chloroplast] + 0.00847227 prot_G00024 [chloroplast] + 0.00585607 prot_G00137 [chloroplast] + 0.00852701 prot_G00232 [chloroplast] + 0.0043989 prot_G00284 [chloroplast] + 0.00411388 prot_G00503 [chloroplast] + 0.00354605 prot_G00579 [chloroplast] + 0.0105973 prot_G00800 [chloroplast] + 0.00334461 prot_G00816 [chloroplast] + 0.00721216 prot_G01079 [chloroplast] + 0.0033811 prot_G01636 [chloroplast] + 0.0170967 prot_G01639 [chloroplast] + 0.0266649 prot_G01698 [chloroplast] + 0.0118793 prot_G01761 [chloroplast] + 0.0144323 prot_P56761 [chloroplast] + 0.00342562 prot_P56779 [chloroplast] + 0.00150243 prot_P56781 [chloroplast] + 0.0025454 prot_P56782 [chloroplast] + 0.00239724 prot_P56790 [chloroplast] + 0.00163125 prot_P60129 [chloroplast] + 0.00139477 prot_P61839 [chloroplast] + 0.00161446 prot_P62095 [chloroplast] + 0.00152104 prot_P62100 [chloroplast] + 0.00138054 prot_P62109 [chloroplast] + 0.00172321 prot_P62113 [chloroplast] => O2, oxygen [chloroplast] + 4 H+, proton [thylakoidLumen] + 2 Plastoquinol-9 [chloroplast] | several | 1.10.3.9 | ATTanz_1_CG10540 and ATTanz_1_CG10930 and ATTanz_1_CG11040 and ATTanz_1_CG12230 and ATTanz_1_1G15490 and ATTanz_1_1G42390 and ATTanz_1_1G59910 and ATTanz_1_1G70640 and ATTanz_1_2G14190 and ATTanz_1_2G29960 and ATTanz_1_3G30260 and ATTanz_1_3G46540 and ATTanz_1_4G28350 and AtCg00070 and AtCg00080 and AtCg00220 and AtCg00270 and AtCg00300 and AtCg00550 and AtCg00560 and AtCg00570 and AtCg00580 and AtCg00690 and AtCg00700 | -
photosystem II | 2 H2O, water [chloroplast] + 4 H+, proton [chloroplast] + 4 Photon [chloroplast] + 2 Plastoquinone-9 [chloroplast] + 0.00847227 prot_G00024 [chloroplast] + 0.00585607 prot_G00137 [chloroplast] + 0.00852701 prot_G00232 [chloroplast] + 0.0043989 prot_G00284 [chloroplast] + 0.00411388 prot_G00503 [chloroplast] + 0.00354605 prot_G00579 [chloroplast] + 0.0105973 prot_G00800 [chloroplast] + 0.00334461 prot_G00816 [chloroplast] + 0.00721216 prot_G01079 [chloroplast] + 0.0170967 prot_G01601 [chloroplast] + 0.0033811 prot_G01636 [chloroplast] + 0.0118793 prot_G01761 [chloroplast] + 0.014829 prot_G01779 [chloroplast] + 0.0144323 prot_P56761 [chloroplast] + 0.00342562 prot_P56779 [chloroplast] + 0.00150243 prot_P56781 [chloroplast] + 0.0025454 prot_P56782 [chloroplast] + 0.00239724 prot_P56790 [chloroplast] + 0.00163125 prot_P60129 [chloroplast] + 0.00139477 prot_P61839 [chloroplast] + 0.00161446 prot_P62095 [chloroplast] + 0.00152104 prot_P62100 [chloroplast] + 0.00138054 prot_P62109 [chloroplast] + 0.00172321 prot_P62113 [chloroplast] => O2, oxygen [chloroplast] + 4 H+, proton [thylakoidLumen] + 2 Plastoquinol-9 [chloroplast] | several | 1.10.3.9 | ATTanz_1_CG10430 and ATTanz_1_CG11030 and ATTanz_1_CG11040 and ATTanz_1_CG12230 and ATTanz_1_1G15490 and ATTanz_1_1G42390 and ATTanz_1_1G59910 and ATTanz_1_1G70640 and ATTanz_1_2G14190 and ATTanz_1_2G29960 and ATTanz_1_3G30260 and ATTanz_1_3G46540 and ATTanz_1_4G28350 and AtCg00070 and AtCg00080 and AtCg00220 and AtCg00270 and AtCg00300 and AtCg00550 and AtCg00560 and AtCg00570 and AtCg00580 and AtCg00690 and AtCg00700 | -
photosystem II | 2 H2O, water [chloroplast] + 4 H+, proton [chloroplast] + 4 Photon [chloroplast] + 2 Plastoquinone-9 [chloroplast] + 0.00847227 prot_G00024 [chloroplast] + 0.00585607 prot_G00137 [chloroplast] + 0.00852701 prot_G00232 [chloroplast] + 0.0043989 prot_G00284 [chloroplast] + 0.00411388 prot_G00503 [chloroplast] + 0.00354605 prot_G00579 [chloroplast] + 0.0105973 prot_G00800 [chloroplast] + 0.00334461 prot_G00816 [chloroplast] + 0.00721216 prot_G01079 [chloroplast] + 0.0162694 prot_G01576 [chloroplast] + 0.0266649 prot_G01619 [chloroplast] + 0.0033811 prot_G01664 [chloroplast] + 0.0118793 prot_G01761 [chloroplast] + 0.0144323 prot_P56761 [chloroplast] + 0.00342562 prot_P56779 [chloroplast] + 0.00150243 prot_P56781 [chloroplast] + 0.0025454 prot_P56782 [chloroplast] + 0.00239724 prot_P56790 [chloroplast] + 0.00163125 prot_P60129 [chloroplast] + 0.00139477 prot_P61839 [chloroplast] + 0.00161446 prot_P62095 [chloroplast] + 0.00152104 prot_P62100 [chloroplast] + 0.00138054 prot_P62109 [chloroplast] + 0.00172321 prot_P62113 [chloroplast] => O2, oxygen [chloroplast] + 4 H+, proton [thylakoidLumen] + 2 Plastoquinol-9 [chloroplast] | several | 1.10.3.9 | ATTanz_1_CG10500 and ATTanz_1_CG10730 and ATTanz_1_CG11260 and ATTanz_1_CG12230 and ATTanz_1_1G15490 and ATTanz_1_1G42390 and ATTanz_1_1G59910 and ATTanz_1_1G70640 and ATTanz_1_2G14190 and ATTanz_1_2G29960 and ATTanz_1_3G30260 and ATTanz_1_3G46540 and ATTanz_1_4G28350 and AtCg00070 and AtCg00080 and AtCg00220 and AtCg00270 and AtCg00300 and AtCg00550 and AtCg00560 and AtCg00570 and AtCg00580 and AtCg00690 and AtCg00700 | -
photosystem II | 2 H2O, water [chloroplast] + 4 H+, proton [chloroplast] + 4 Photon [chloroplast] + 2 Plastoquinone-9 [chloroplast] + 0.00847227 prot_G00024 [chloroplast] + 0.00585607 prot_G00137 [chloroplast] + 0.00852701 prot_G00232 [chloroplast] + 0.0043989 prot_G00284 [chloroplast] + 0.00411388 prot_G00503 [chloroplast] + 0.00354605 prot_G00579 [chloroplast] + 0.0105973 prot_G00800 [chloroplast] + 0.00334461 prot_G00816 [chloroplast] + 0.00721216 prot_G01079 [chloroplast] + 0.0162694 prot_G01576 [chloroplast] + 0.0266649 prot_G01696 [chloroplast] + 0.0033811 prot_G01740 [chloroplast] + 0.0118793 prot_G01761 [chloroplast] + 0.0144323 prot_P56761 [chloroplast] + 0.00342562 prot_P56779 [chloroplast] + 0.00150243 prot_P56781 [chloroplast] + 0.0025454 prot_P56782 [chloroplast] + 0.00239724 prot_P56790 [chloroplast] + 0.00163125 prot_P60129 [chloroplast] + 0.00139477 prot_P61839 [chloroplast] + 0.00161446 prot_P62095 [chloroplast] + 0.00152104 prot_P62100 [chloroplast] + 0.00138054 prot_P62109 [chloroplast] + 0.00172321 prot_P62113 [chloroplast] => O2, oxygen [chloroplast] + 4 H+, proton [thylakoidLumen] + 2 Plastoquinol-9 [chloroplast] | several | 1.10.3.9 | ATTanz_1_CG10590 and ATTanz_1_CG10730 and ATTanz_1_CG11160 and ATTanz_1_CG12230 and ATTanz_1_1G15490 and ATTanz_1_1G42390 and ATTanz_1_1G59910 and ATTanz_1_1G70640 and ATTanz_1_2G14190 and ATTanz_1_2G29960 and ATTanz_1_3G30260 and ATTanz_1_3G46540 and ATTanz_1_4G28350 and AtCg00070 and AtCg00080 and AtCg00220 and AtCg00270 and AtCg00300 and AtCg00550 and AtCg00560 and AtCg00570 and AtCg00580 and AtCg00690 and AtCg00700 | -
photosystem II | 2 H2O, water [chloroplast] + 4 H+, proton [chloroplast] + 4 Photon [chloroplast] + 2 Plastoquinone-9 [chloroplast] + 0.00847227 prot_G00024 [chloroplast] + 0.00585607 prot_G00137 [chloroplast] + 0.00852701 prot_G00232 [chloroplast] + 0.0043989 prot_G00284 [chloroplast] + 0.00411388 prot_G00503 [chloroplast] + 0.00354605 prot_G00579 [chloroplast] + 0.0105973 prot_G00800 [chloroplast] + 0.00334461 prot_G00816 [chloroplast] + 0.00721216 prot_G01079 [chloroplast] + 0.0033811 prot_G01568 [chloroplast] + 0.0170967 prot_G01601 [chloroplast] + 0.0266649 prot_G01619 [chloroplast] + 0.0118793 prot_G01761 [chloroplast] + 0.0144323 prot_P56761 [chloroplast] + 0.00342562 prot_P56779 [chloroplast] + 0.00150243 prot_P56781 [chloroplast] + 0.0025454 prot_P56782 [chloroplast] + 0.00239724 prot_P56790 [chloroplast] + 0.00163125 prot_P60129 [chloroplast] + 0.00139477 prot_P61839 [chloroplast] + 0.00161446 prot_P62095 [chloroplast] + 0.00152104 prot_P62100 [chloroplast] + 0.00138054 prot_P62109 [chloroplast] + 0.00172321 prot_P62113 [chloroplast] => O2, oxygen [chloroplast] + 4 H+, proton [thylakoidLumen] + 2 Plastoquinol-9 [chloroplast] | several | 1.10.3.9 | ATTanz_1_CG10500 and ATTanz_1_CG10940 and ATTanz_1_CG11030 and ATTanz_1_CG12230 and ATTanz_1_1G15490 and ATTanz_1_1G42390 and ATTanz_1_1G59910 and ATTanz_1_1G70640 and ATTanz_1_2G14190 and ATTanz_1_2G29960 and ATTanz_1_3G30260 and ATTanz_1_3G46540 and ATTanz_1_4G28350 and AtCg00070 and AtCg00080 and AtCg00220 and AtCg00270 and AtCg00300 and AtCg00550 and AtCg00560 and AtCg00570 and AtCg00580 and AtCg00690 and AtCg00700 | -
photosystem II | 2 H2O, water [chloroplast] + 4 H+, proton [chloroplast] + 4 Photon [chloroplast] + 2 Plastoquinone-9 [chloroplast] + 0.00847227 prot_G00024 [chloroplast] + 0.00585607 prot_G00137 [chloroplast] + 0.00852701 prot_G00232 [chloroplast] + 0.0043989 prot_G00284 [chloroplast] + 0.00411388 prot_G00503 [chloroplast] + 0.00354605 prot_G00579 [chloroplast] + 0.0105973 prot_G00800 [chloroplast] + 0.00334461 prot_G00816 [chloroplast] + 0.00721216 prot_G01079 [chloroplast] + 0.0266649 prot_G01619 [chloroplast] + 0.0033811 prot_G01636 [chloroplast] + 0.0170967 prot_G01639 [chloroplast] + 0.0118793 prot_G01761 [chloroplast] + 0.0144323 prot_P56761 [chloroplast] + 0.00342562 prot_P56779 [chloroplast] + 0.00150243 prot_P56781 [chloroplast] + 0.0025454 prot_P56782 [chloroplast] + 0.00239724 prot_P56790 [chloroplast] + 0.00163125 prot_P60129 [chloroplast] + 0.00139477 prot_P61839 [chloroplast] + 0.00161446 prot_P62095 [chloroplast] + 0.00152104 prot_P62100 [chloroplast] + 0.00138054 prot_P62109 [chloroplast] + 0.00172321 prot_P62113 [chloroplast] => O2, oxygen [chloroplast] + 4 H+, proton [thylakoidLumen] + 2 Plastoquinol-9 [chloroplast] | several | 1.10.3.9 | ATTanz_1_CG10500 and ATTanz_1_CG10930 and ATTanz_1_CG11040 and ATTanz_1_CG12230 and ATTanz_1_1G15490 and ATTanz_1_1G42390 and ATTanz_1_1G59910 and ATTanz_1_1G70640 and ATTanz_1_2G14190 and ATTanz_1_2G29960 and ATTanz_1_3G30260 and ATTanz_1_3G46540 and ATTanz_1_4G28350 and AtCg00070 and AtCg00080 and AtCg00220 and AtCg00270 and AtCg00300 and AtCg00550 and AtCg00560 and AtCg00570 and AtCg00580 and AtCg00690 and AtCg00700 | -
photosystem II | 2 H2O, water [chloroplast] + 4 H+, proton [chloroplast] + 4 Photon [chloroplast] + 2 Plastoquinone-9 [chloroplast] + 0.00847227 prot_G00024 [chloroplast] + 0.00585607 prot_G00137 [chloroplast] + 0.00852701 prot_G00232 [chloroplast] + 0.0043989 prot_G00284 [chloroplast] + 0.00411388 prot_G00503 [chloroplast] + 0.00354605 prot_G00579 [chloroplast] + 0.00334461 prot_G00816 [chloroplast] + 0.00721216 prot_G01079 [chloroplast] + 0.0106338 prot_G01365 [chloroplast] + 0.0118793 prot_G01575 [chloroplast] + 0.0033811 prot_G01684 [chloroplast] + 0.0266649 prot_G01696 [chloroplast] + 0.0167511 prot_G01767 [chloroplast] + 0.0144323 prot_P56761 [chloroplast] + 0.00342562 prot_P56779 [chloroplast] + 0.00150243 prot_P56781 [chloroplast] + 0.0025454 prot_P56782 [chloroplast] + 0.00239724 prot_P56790 [chloroplast] + 0.00163125 prot_P60129 [chloroplast] + 0.00139477 prot_P61839 [chloroplast] + 0.00161446 prot_P62095 [chloroplast] + 0.00152104 prot_P62100 [chloroplast] + 0.00138054 prot_P62109 [chloroplast] + 0.00172321 prot_P62113 [chloroplast] => O2, oxygen [chloroplast] + 4 H+, proton [thylakoidLumen] + 2 Plastoquinol-9 [chloroplast] | several | 1.10.3.9 | ATTanz_1_CG10110 and ATTanz_1_CG10590 and ATTanz_1_CG11350 and ATTanz_1_CG11570 and ATTanz_1_1G15490 and ATTanz_1_1G42390 and ATTanz_1_1G59910 and ATTanz_1_1G70640 and ATTanz_1_2G14190 and ATTanz_1_2G29960 and ATTanz_1_3G30260 and ATTanz_1_4G28350 and ATTanz_1_5G66040 and AtCg00070 and AtCg00080 and AtCg00220 and AtCg00270 and AtCg00300 and AtCg00550 and AtCg00560 and AtCg00570 and AtCg00580 and AtCg00690 and AtCg00700 | -
photosystem II | 2 H2O, water [chloroplast] + 4 H+, proton [chloroplast] + 4 Photon [chloroplast] + 2 Plastoquinone-9 [chloroplast] + 0.00847227 prot_G00024 [chloroplast] + 0.00585607 prot_G00137 [chloroplast] + 0.00852701 prot_G00232 [chloroplast] + 0.0043989 prot_G00284 [chloroplast] + 0.00411388 prot_G00503 [chloroplast] + 0.00354605 prot_G00579 [chloroplast] + 0.0105973 prot_G00800 [chloroplast] + 0.00334461 prot_G00816 [chloroplast] + 0.00721216 prot_G01079 [chloroplast] + 0.0033811 prot_G01568 [chloroplast] + 0.0170967 prot_G01639 [chloroplast] + 0.0266649 prot_G01696 [chloroplast] + 0.0118793 prot_G01761 [chloroplast] + 0.0144323 prot_P56761 [chloroplast] + 0.00342562 prot_P56779 [chloroplast] + 0.00150243 prot_P56781 [chloroplast] + 0.0025454 prot_P56782 [chloroplast] + 0.00239724 prot_P56790 [chloroplast] + 0.00163125 prot_P60129 [chloroplast] + 0.00139477 prot_P61839 [chloroplast] + 0.00161446 prot_P62095 [chloroplast] + 0.00152104 prot_P62100 [chloroplast] + 0.00138054 prot_P62109 [chloroplast] + 0.00172321 prot_P62113 [chloroplast] => O2, oxygen [chloroplast] + 4 H+, proton [thylakoidLumen] + 2 Plastoquinol-9 [chloroplast] | several | 1.10.3.9 | ATTanz_1_CG10590 and ATTanz_1_CG10930 and ATTanz_1_CG10940 and ATTanz_1_CG12230 and ATTanz_1_1G15490 and ATTanz_1_1G42390 and ATTanz_1_1G59910 and ATTanz_1_1G70640 and ATTanz_1_2G14190 and ATTanz_1_2G29960 and ATTanz_1_3G30260 and ATTanz_1_3G46540 and ATTanz_1_4G28350 and AtCg00070 and AtCg00080 and AtCg00220 and AtCg00270 and AtCg00300 and AtCg00550 and AtCg00560 and AtCg00570 and AtCg00580 and AtCg00690 and AtCg00700 | -
photosystem II | 2 H2O, water [chloroplast] + 4 H+, proton [chloroplast] + 4 Photon [chloroplast] + 2 Plastoquinone-9 [chloroplast] + 0.00847227 prot_G00024 [chloroplast] + 0.00585607 prot_G00137 [chloroplast] + 0.00852701 prot_G00232 [chloroplast] + 0.0043989 prot_G00284 [chloroplast] + 0.00411388 prot_G00503 [chloroplast] + 0.00354605 prot_G00579 [chloroplast] + 0.0105973 prot_G00800 [chloroplast] + 0.00334461 prot_G00816 [chloroplast] + 0.00721216 prot_G01079 [chloroplast] + 0.0162694 prot_G01576 [chloroplast] + 0.0266649 prot_G01698 [chloroplast] + 0.0033811 prot_G01740 [chloroplast] + 0.0118793 prot_G01761 [chloroplast] + 0.0144323 prot_P56761 [chloroplast] + 0.00342562 prot_P56779 [chloroplast] + 0.00150243 prot_P56781 [chloroplast] + 0.0025454 prot_P56782 [chloroplast] + 0.00239724 prot_P56790 [chloroplast] + 0.00163125 prot_P60129 [chloroplast] + 0.00139477 prot_P61839 [chloroplast] + 0.00161446 prot_P62095 [chloroplast] + 0.00152104 prot_P62100 [chloroplast] + 0.00138054 prot_P62109 [chloroplast] + 0.00172321 prot_P62113 [chloroplast] => O2, oxygen [chloroplast] + 4 H+, proton [thylakoidLumen] + 2 Plastoquinol-9 [chloroplast] | several | 1.10.3.9 | ATTanz_1_CG10540 and ATTanz_1_CG10730 and ATTanz_1_CG11160 and ATTanz_1_CG12230 and ATTanz_1_1G15490 and ATTanz_1_1G42390 and ATTanz_1_1G59910 and ATTanz_1_1G70640 and ATTanz_1_2G14190 and ATTanz_1_2G29960 and ATTanz_1_3G30260 and ATTanz_1_3G46540 and ATTanz_1_4G28350 and AtCg00070 and AtCg00080 and AtCg00220 and AtCg00270 and AtCg00300 and AtCg00550 and AtCg00560 and AtCg00570 and AtCg00580 and AtCg00690 and AtCg00700 | -
photosystem II | 2 H2O, water [chloroplast] + 4 H+, proton [chloroplast] + 4 Photon [chloroplast] + 2 Plastoquinone-9 [chloroplast] + 0.00847227 prot_G00024 [chloroplast] + 0.00585607 prot_G00137 [chloroplast] + 0.00852701 prot_G00232 [chloroplast] + 0.0043989 prot_G00284 [chloroplast] + 0.00411388 prot_G00503 [chloroplast] + 0.00354605 prot_G00579 [chloroplast] + 0.0105973 prot_G00800 [chloroplast] + 0.00334461 prot_G00816 [chloroplast] + 0.00721216 prot_G01079 [chloroplast] + 0.0162694 prot_G01576 [chloroplast] + 0.0033811 prot_G01664 [chloroplast] + 0.0118793 prot_G01761 [chloroplast] + 0.014829 prot_G01779 [chloroplast] + 0.0144323 prot_P56761 [chloroplast] + 0.00342562 prot_P56779 [chloroplast] + 0.00150243 prot_P56781 [chloroplast] + 0.0025454 prot_P56782 [chloroplast] + 0.00239724 prot_P56790 [chloroplast] + 0.00163125 prot_P60129 [chloroplast] + 0.00139477 prot_P61839 [chloroplast] + 0.00161446 prot_P62095 [chloroplast] + 0.00152104 prot_P62100 [chloroplast] + 0.00138054 prot_P62109 [chloroplast] + 0.00172321 prot_P62113 [chloroplast] => O2, oxygen [chloroplast] + 4 H+, proton [thylakoidLumen] + 2 Plastoquinol-9 [chloroplast] | several | 1.10.3.9 | ATTanz_1_CG10430 and ATTanz_1_CG10730 and ATTanz_1_CG11260 and ATTanz_1_CG12230 and ATTanz_1_1G15490 and ATTanz_1_1G42390 and ATTanz_1_1G59910 and ATTanz_1_1G70640 and ATTanz_1_2G14190 and ATTanz_1_2G29960 and ATTanz_1_3G30260 and ATTanz_1_3G46540 and ATTanz_1_4G28350 and AtCg00070 and AtCg00080 and AtCg00220 and AtCg00270 and AtCg00300 and AtCg00550 and AtCg00560 and AtCg00570 and AtCg00580 and AtCg00690 and AtCg00700 | -
photosystem II | 2 H2O, water [chloroplast] + 4 H+, proton [chloroplast] + 4 Photon [chloroplast] + 2 Plastoquinone-9 [chloroplast] + 0.00847227 prot_G00024 [chloroplast] + 0.00585607 prot_G00137 [chloroplast] + 0.00852701 prot_G00232 [chloroplast] + 0.0043989 prot_G00284 [chloroplast] + 0.00411388 prot_G00503 [chloroplast] + 0.00354605 prot_G00579 [chloroplast] + 0.0105973 prot_G00800 [chloroplast] + 0.00334461 prot_G00816 [chloroplast] + 0.00721216 prot_G01079 [chloroplast] + 0.0033811 prot_G01568 [chloroplast] + 0.0170967 prot_G01639 [chloroplast] + 0.0266649 prot_G01698 [chloroplast] + 0.0118793 prot_G01761 [chloroplast] + 0.0144323 prot_P56761 [chloroplast] + 0.00342562 prot_P56779 [chloroplast] + 0.00150243 prot_P56781 [chloroplast] + 0.0025454 prot_P56782 [chloroplast] + 0.00239724 prot_P56790 [chloroplast] + 0.00163125 prot_P60129 [chloroplast] + 0.00139477 prot_P61839 [chloroplast] + 0.00161446 prot_P62095 [chloroplast] + 0.00152104 prot_P62100 [chloroplast] + 0.00138054 prot_P62109 [chloroplast] + 0.00172321 prot_P62113 [chloroplast] => O2, oxygen [chloroplast] + 4 H+, proton [thylakoidLumen] + 2 Plastoquinol-9 [chloroplast] | several | 1.10.3.9 | ATTanz_1_CG10540 and ATTanz_1_CG10930 and ATTanz_1_CG10940 and ATTanz_1_CG12230 and ATTanz_1_1G15490 and ATTanz_1_1G42390 and ATTanz_1_1G59910 and ATTanz_1_1G70640 and ATTanz_1_2G14190 and ATTanz_1_2G29960 and ATTanz_1_3G30260 and ATTanz_1_3G46540 and ATTanz_1_4G28350 and AtCg00070 and AtCg00080 and AtCg00220 and AtCg00270 and AtCg00300 and AtCg00550 and AtCg00560 and AtCg00570 and AtCg00580 and AtCg00690 and AtCg00700 | -
photosystem II | 2 H2O, water [chloroplast] + 4 H+, proton [chloroplast] + 4 Photon [chloroplast] + 2 Plastoquinone-9 [chloroplast] + 0.00847227 prot_G00024 [chloroplast] + 0.00585607 prot_G00137 [chloroplast] + 0.00852701 prot_G00232 [chloroplast] + 0.0043989 prot_G00284 [chloroplast] + 0.00411388 prot_G00503 [chloroplast] + 0.00354605 prot_G00579 [chloroplast] + 0.0105973 prot_G00800 [chloroplast] + 0.00334461 prot_G00816 [chloroplast] + 0.00721216 prot_G01079 [chloroplast] + 0.0033811 prot_G01568 [chloroplast] + 0.0170967 prot_G01601 [chloroplast] + 0.0118793 prot_G01761 [chloroplast] + 0.014829 prot_G01779 [chloroplast] + 0.0144323 prot_P56761 [chloroplast] + 0.00342562 prot_P56779 [chloroplast] + 0.00150243 prot_P56781 [chloroplast] + 0.0025454 prot_P56782 [chloroplast] + 0.00239724 prot_P56790 [chloroplast] + 0.00163125 prot_P60129 [chloroplast] + 0.00139477 prot_P61839 [chloroplast] + 0.00161446 prot_P62095 [chloroplast] + 0.00152104 prot_P62100 [chloroplast] + 0.00138054 prot_P62109 [chloroplast] + 0.00172321 prot_P62113 [chloroplast] => O2, oxygen [chloroplast] + 4 H+, proton [thylakoidLumen] + 2 Plastoquinol-9 [chloroplast] | several | 1.10.3.9 | ATTanz_1_CG10430 and ATTanz_1_CG10940 and ATTanz_1_CG11030 and ATTanz_1_CG12230 and ATTanz_1_1G15490 and ATTanz_1_1G42390 and ATTanz_1_1G59910 and ATTanz_1_1G70640 and ATTanz_1_2G14190 and ATTanz_1_2G29960 and ATTanz_1_3G30260 and ATTanz_1_3G46540 and ATTanz_1_4G28350 and AtCg00070 and AtCg00080 and AtCg00220 and AtCg00270 and AtCg00300 and AtCg00550 and AtCg00560 and AtCg00570 and AtCg00580 and AtCg00690 and AtCg00700 | -
photosystem II | 2 H2O, water [chloroplast] + 4 H+, proton [chloroplast] + 4 Photon [chloroplast] + 2 Plastoquinone-9 [chloroplast] + 0.00847227 prot_G00024 [chloroplast] + 0.00585607 prot_G00137 [chloroplast] + 0.00852701 prot_G00232 [chloroplast] + 0.0043989 prot_G00284 [chloroplast] + 0.00411388 prot_G00503 [chloroplast] + 0.00354605 prot_G00579 [chloroplast] + 0.0105973 prot_G00800 [chloroplast] + 0.00334461 prot_G00816 [chloroplast] + 0.00721216 prot_G01079 [chloroplast] + 0.0033811 prot_G01636 [chloroplast] + 0.0170967 prot_G01639 [chloroplast] + 0.0118793 prot_G01761 [chloroplast] + 0.014829 prot_G01779 [chloroplast] + 0.0144323 prot_P56761 [chloroplast] + 0.00342562 prot_P56779 [chloroplast] + 0.00150243 prot_P56781 [chloroplast] + 0.0025454 prot_P56782 [chloroplast] + 0.00239724 prot_P56790 [chloroplast] + 0.00163125 prot_P60129 [chloroplast] + 0.00139477 prot_P61839 [chloroplast] + 0.00161446 prot_P62095 [chloroplast] + 0.00152104 prot_P62100 [chloroplast] + 0.00138054 prot_P62109 [chloroplast] + 0.00172321 prot_P62113 [chloroplast] => O2, oxygen [chloroplast] + 4 H+, proton [thylakoidLumen] + 2 Plastoquinol-9 [chloroplast] | several | 1.10.3.9 | ATTanz_1_CG10430 and ATTanz_1_CG10930 and ATTanz_1_CG11040 and ATTanz_1_CG12230 and ATTanz_1_1G15490 and ATTanz_1_1G42390 and ATTanz_1_1G59910 and ATTanz_1_1G70640 and ATTanz_1_2G14190 and ATTanz_1_2G29960 and ATTanz_1_3G30260 and ATTanz_1_3G46540 and ATTanz_1_4G28350 and AtCg00070 and AtCg00080 and AtCg00220 and AtCg00270 and AtCg00300 and AtCg00550 and AtCg00560 and AtCg00570 and AtCg00580 and AtCg00690 and AtCg00700 | -
photosystem II | 2 H2O, water [chloroplast] + 4 H+, proton [chloroplast] + 4 Photon [chloroplast] + 2 Plastoquinone-9 [chloroplast] + 0.00847227 prot_G00024 [chloroplast] + 0.00585607 prot_G00137 [chloroplast] + 0.00852701 prot_G00232 [chloroplast] + 0.0043989 prot_G00284 [chloroplast] + 0.00411388 prot_G00503 [chloroplast] + 0.00354605 prot_G00579 [chloroplast] + 0.0105973 prot_G00800 [chloroplast] + 0.00334461 prot_G00816 [chloroplast] + 0.00721216 prot_G01079 [chloroplast] + 0.0162694 prot_G01576 [chloroplast] + 0.0266649 prot_G01619 [chloroplast] + 0.0033811 prot_G01740 [chloroplast] + 0.0118793 prot_G01761 [chloroplast] + 0.0144323 prot_P56761 [chloroplast] + 0.00342562 prot_P56779 [chloroplast] + 0.00150243 prot_P56781 [chloroplast] + 0.0025454 prot_P56782 [chloroplast] + 0.00239724 prot_P56790 [chloroplast] + 0.00163125 prot_P60129 [chloroplast] + 0.00139477 prot_P61839 [chloroplast] + 0.00161446 prot_P62095 [chloroplast] + 0.00152104 prot_P62100 [chloroplast] + 0.00138054 prot_P62109 [chloroplast] + 0.00172321 prot_P62113 [chloroplast] => O2, oxygen [chloroplast] + 4 H+, proton [thylakoidLumen] + 2 Plastoquinol-9 [chloroplast] | several | 1.10.3.9 | ATTanz_1_CG10500 and ATTanz_1_CG10730 and ATTanz_1_CG11160 and ATTanz_1_CG12230 and ATTanz_1_1G15490 and ATTanz_1_1G42390 and ATTanz_1_1G59910 and ATTanz_1_1G70640 and ATTanz_1_2G14190 and ATTanz_1_2G29960 and ATTanz_1_3G30260 and ATTanz_1_3G46540 and ATTanz_1_4G28350 and AtCg00070 and AtCg00080 and AtCg00220 and AtCg00270 and AtCg00300 and AtCg00550 and AtCg00560 and AtCg00570 and AtCg00580 and AtCg00690 and AtCg00700 | -
photosystem II | 2 H2O, water [chloroplast] + 4 H+, proton [chloroplast] + 4 Photon [chloroplast] + 2 Plastoquinone-9 [chloroplast] + 0.00847227 prot_G00024 [chloroplast] + 0.00585607 prot_G00137 [chloroplast] + 0.00852701 prot_G00232 [chloroplast] + 0.0043989 prot_G00284 [chloroplast] + 0.00411388 prot_G00503 [chloroplast] + 0.00354605 prot_G00579 [chloroplast] + 0.0105973 prot_G00800 [chloroplast] + 0.00334461 prot_G00816 [chloroplast] + 0.00721216 prot_G01079 [chloroplast] + 0.0033811 prot_G01568 [chloroplast] + 0.0266649 prot_G01619 [chloroplast] + 0.0170967 prot_G01639 [chloroplast] + 0.0118793 prot_G01761 [chloroplast] + 0.0144323 prot_P56761 [chloroplast] + 0.00342562 prot_P56779 [chloroplast] + 0.00150243 prot_P56781 [chloroplast] + 0.0025454 prot_P56782 [chloroplast] + 0.00239724 prot_P56790 [chloroplast] + 0.00163125 prot_P60129 [chloroplast] + 0.00139477 prot_P61839 [chloroplast] + 0.00161446 prot_P62095 [chloroplast] + 0.00152104 prot_P62100 [chloroplast] + 0.00138054 prot_P62109 [chloroplast] + 0.00172321 prot_P62113 [chloroplast] => O2, oxygen [chloroplast] + 4 H+, proton [thylakoidLumen] + 2 Plastoquinol-9 [chloroplast] | several | 1.10.3.9 | ATTanz_1_CG10500 and ATTanz_1_CG10930 and ATTanz_1_CG10940 and ATTanz_1_CG12230 and ATTanz_1_1G15490 and ATTanz_1_1G42390 and ATTanz_1_1G59910 and ATTanz_1_1G70640 and ATTanz_1_2G14190 and ATTanz_1_2G29960 and ATTanz_1_3G30260 and ATTanz_1_3G46540 and ATTanz_1_4G28350 and AtCg00070 and AtCg00080 and AtCg00220 and AtCg00270 and AtCg00300 and AtCg00550 and AtCg00560 and AtCg00570 and AtCg00580 and AtCg00690 and AtCg00700 | -
photosystem II | 2 H2O, water [chloroplast] + 4 H+, proton [chloroplast] + 4 Photon [chloroplast] + 2 Plastoquinone-9 [chloroplast] + 0.00847227 prot_G00024 [chloroplast] + 0.00585607 prot_G00137 [chloroplast] + 0.00852701 prot_G00232 [chloroplast] + 0.0043989 prot_G00284 [chloroplast] + 0.00411388 prot_G00503 [chloroplast] + 0.00354605 prot_G00579 [chloroplast] + 0.0105973 prot_G00800 [chloroplast] + 0.00334461 prot_G00816 [chloroplast] + 0.00721216 prot_G01079 [chloroplast] + 0.0162694 prot_G01576 [chloroplast] + 0.0033811 prot_G01636 [chloroplast] + 0.0266649 prot_G01696 [chloroplast] + 0.0118793 prot_G01761 [chloroplast] + 0.0144323 prot_P56761 [chloroplast] + 0.00342562 prot_P56779 [chloroplast] + 0.00150243 prot_P56781 [chloroplast] + 0.0025454 prot_P56782 [chloroplast] + 0.00239724 prot_P56790 [chloroplast] + 0.00163125 prot_P60129 [chloroplast] + 0.00139477 prot_P61839 [chloroplast] + 0.00161446 prot_P62095 [chloroplast] + 0.00152104 prot_P62100 [chloroplast] + 0.00138054 prot_P62109 [chloroplast] + 0.00172321 prot_P62113 [chloroplast] => O2, oxygen [chloroplast] + 4 H+, proton [thylakoidLumen] + 2 Plastoquinol-9 [chloroplast] | several | 1.10.3.9 | ATTanz_1_CG10590 and ATTanz_1_CG10730 and ATTanz_1_CG11040 and ATTanz_1_CG12230 and ATTanz_1_1G15490 and ATTanz_1_1G42390 and ATTanz_1_1G59910 and ATTanz_1_1G70640 and ATTanz_1_2G14190 and ATTanz_1_2G29960 and ATTanz_1_3G30260 and ATTanz_1_3G46540 and ATTanz_1_4G28350 and AtCg00070 and AtCg00080 and AtCg00220 and AtCg00270 and AtCg00300 and AtCg00550 and AtCg00560 and AtCg00570 and AtCg00580 and AtCg00690 and AtCg00700 | -
photosystem II | 2 H2O, water [chloroplast] + 4 H+, proton [chloroplast] + 4 Photon [chloroplast] + 2 Plastoquinone-9 [chloroplast] + 0.00847227 prot_G00024 [chloroplast] + 0.00585607 prot_G00137 [chloroplast] + 0.00852701 prot_G00232 [chloroplast] + 0.0043989 prot_G00284 [chloroplast] + 0.00411388 prot_G00503 [chloroplast] + 0.00354605 prot_G00579 [chloroplast] + 0.0105973 prot_G00800 [chloroplast] + 0.00334461 prot_G00816 [chloroplast] + 0.00721216 prot_G01079 [chloroplast] + 0.0162694 prot_G01576 [chloroplast] + 0.0033811 prot_G01740 [chloroplast] + 0.0118793 prot_G01761 [chloroplast] + 0.014829 prot_G01779 [chloroplast] + 0.0144323 prot_P56761 [chloroplast] + 0.00342562 prot_P56779 [chloroplast] + 0.00150243 prot_P56781 [chloroplast] + 0.0025454 prot_P56782 [chloroplast] + 0.00239724 prot_P56790 [chloroplast] + 0.00163125 prot_P60129 [chloroplast] + 0.00139477 prot_P61839 [chloroplast] + 0.00161446 prot_P62095 [chloroplast] + 0.00152104 prot_P62100 [chloroplast] + 0.00138054 prot_P62109 [chloroplast] + 0.00172321 prot_P62113 [chloroplast] => O2, oxygen [chloroplast] + 4 H+, proton [thylakoidLumen] + 2 Plastoquinol-9 [chloroplast] | several | 1.10.3.9 | ATTanz_1_CG10430 and ATTanz_1_CG10730 and ATTanz_1_CG11160 and ATTanz_1_CG12230 and ATTanz_1_1G15490 and ATTanz_1_1G42390 and ATTanz_1_1G59910 and ATTanz_1_1G70640 and ATTanz_1_2G14190 and ATTanz_1_2G29960 and ATTanz_1_3G30260 and ATTanz_1_3G46540 and ATTanz_1_4G28350 and AtCg00070 and AtCg00080 and AtCg00220 and AtCg00270 and AtCg00300 and AtCg00550 and AtCg00560 and AtCg00570 and AtCg00580 and AtCg00690 and AtCg00700 | -
photosystem II | 2 H2O, water [chloroplast] + 4 H+, proton [chloroplast] + 4 Photon [chloroplast] + 2 Plastoquinone-9 [chloroplast] + 0.00847227 prot_G00024 [chloroplast] + 0.00585607 prot_G00137 [chloroplast] + 0.00852701 prot_G00232 [chloroplast] + 0.0043989 prot_G00284 [chloroplast] + 0.00411388 prot_G00503 [chloroplast] + 0.00354605 prot_G00579 [chloroplast] + 0.00334461 prot_G00816 [chloroplast] + 0.00721216 prot_G01079 [chloroplast] + 0.0106338 prot_G01365 [chloroplast] + 0.0106965 prot_G01588 [chloroplast] + 0.0266649 prot_G01698 [chloroplast] + 0.0033811 prot_G01765 [chloroplast] + 0.0167511 prot_G01767 [chloroplast] + 0.0144323 prot_P56761 [chloroplast] + 0.00342562 prot_P56779 [chloroplast] + 0.00150243 prot_P56781 [chloroplast] + 0.0025454 prot_P56782 [chloroplast] + 0.00239724 prot_P56790 [chloroplast] + 0.00163125 prot_P60129 [chloroplast] + 0.00139477 prot_P61839 [chloroplast] + 0.00161446 prot_P62095 [chloroplast] + 0.00152104 prot_P62100 [chloroplast] + 0.00138054 prot_P62109 [chloroplast] + 0.00172321 prot_P62113 [chloroplast] => O2, oxygen [chloroplast] + 4 H+, proton [thylakoidLumen] + 2 Plastoquinol-9 [chloroplast] | several | 1.10.3.9 | ATTanz_1_CG10360 and ATTanz_1_CG10540 and ATTanz_1_CG11350 and ATTanz_1_CG11360 and ATTanz_1_1G15490 and ATTanz_1_1G42390 and ATTanz_1_1G59910 and ATTanz_1_1G70640 and ATTanz_1_2G14190 and ATTanz_1_2G29960 and ATTanz_1_3G30260 and ATTanz_1_4G28350 and ATTanz_1_5G66040 and AtCg00070 and AtCg00080 and AtCg00220 and AtCg00270 and AtCg00300 and AtCg00550 and AtCg00560 and AtCg00570 and AtCg00580 and AtCg00690 and AtCg00700 | -
photosystem II | 2 H2O, water [chloroplast] + 4 H+, proton [chloroplast] + 4 Photon [chloroplast] + 2 Plastoquinone-9 [chloroplast] + 0.00847227 prot_G00024 [chloroplast] + 0.00585607 prot_G00137 [chloroplast] + 0.00852701 prot_G00232 [chloroplast] + 0.0043989 prot_G00284 [chloroplast] + 0.00411388 prot_G00503 [chloroplast] + 0.00354605 prot_G00579 [chloroplast] + 0.0105973 prot_G00800 [chloroplast] + 0.00334461 prot_G00816 [chloroplast] + 0.00721216 prot_G01079 [chloroplast] + 0.0162694 prot_G01576 [chloroplast] + 0.0033811 prot_G01636 [chloroplast] + 0.0266649 prot_G01698 [chloroplast] + 0.0118793 prot_G01761 [chloroplast] + 0.0144323 prot_P56761 [chloroplast] + 0.00342562 prot_P56779 [chloroplast] + 0.00150243 prot_P56781 [chloroplast] + 0.0025454 prot_P56782 [chloroplast] + 0.00239724 prot_P56790 [chloroplast] + 0.00163125 prot_P60129 [chloroplast] + 0.00139477 prot_P61839 [chloroplast] + 0.00161446 prot_P62095 [chloroplast] + 0.00152104 prot_P62100 [chloroplast] + 0.00138054 prot_P62109 [chloroplast] + 0.00172321 prot_P62113 [chloroplast] => O2, oxygen [chloroplast] + 4 H+, proton [thylakoidLumen] + 2 Plastoquinol-9 [chloroplast] | several | 1.10.3.9 | ATTanz_1_CG10540 and ATTanz_1_CG10730 and ATTanz_1_CG11040 and ATTanz_1_CG12230 and ATTanz_1_1G15490 and ATTanz_1_1G42390 and ATTanz_1_1G59910 and ATTanz_1_1G70640 and ATTanz_1_2G14190 and ATTanz_1_2G29960 and ATTanz_1_3G30260 and ATTanz_1_3G46540 and ATTanz_1_4G28350 and AtCg00070 and AtCg00080 and AtCg00220 and AtCg00270 and AtCg00300 and AtCg00550 and AtCg00560 and AtCg00570 and AtCg00580 and AtCg00690 and AtCg00700 | -

Subsystem: Lightreactions